One subsystem of JB_bin_30_pep (JianfengLiu1/Biohydrogen_GEMs_iMeta), a genome-scale metabolic model of an organism or community that the file does not name: 9 reactions and 5 genes.
The model file names no subsystems; reactions are grouped by the subsystem or pathway that their identifiers have in BiGG, VMH, KEGG or MetaCyc, so a group may be only a fragment of its pathway.

- (R)-3-Hydroxybutanoate + NAD+ ⇌ Acetoacetate + H+ + NADH in the cytosol. 3-HYDROXYBUTYRATE-DEHYDROGENASE-RXN (EC 1.1.1.30), encoded by JB_bin_30_GM001203.
- Acetoacetyl-CoA + H+ + NADPH ⇌ (S)-3-Hydroxybutanoyl-CoA + NADP+ in the cytosol. 3-Hydroxybutanoyl-CoA:NADP+ oxidoreductase (EC 1.1.1.157, 1.1.1.35), encoded by JB_bin_30_GM000038.
- CO2 + H2O ⇌ H+ + Bicarbonate in the cytosol. HCO3 equilibration reaction (EC 4.2.1.1), spontaneous (no gene).
- Hydroxymethylglutaryl CoA → Acetoacetate + Acetyl-CoA in the cytosol. HMGL_2, encoded by JB_bin_30_GM000735.
- Acetaldehyde + Acetyl-CoA + H+ + NADH ⇌ S-acetoin + CoA + NAD+ in the cytosol. AAAN, encoded by JB_bin_30_GM001342.
- Crotonoyl-CoA + H+ + NADPH → Butanoyl-CoA + NADP+ in the cytosol. T2ECR, encoded by JB_bin_30_GM000376.
- R Acetoin + NAD+ → Diacetyl + H+ + NADH in the cytosol. Acetoin dehydrogenase (EC 1.1.1.303), no gene assigned.
- Diacetyl + NADH + H+ → R Acetoin + NAD+ in the cytosol. ACTD_1, encoded by JB_bin_30_GM001203.
- Diacetyl + NADH + H+ → S-acetoin + NAD+ in the cytosol. SAOR, encoded by JB_bin_30_GM001203.

Subsystem: Butanoate metabolism